Lipoic acid metabolism in Myxococcus stipitatus (strain DSM 14675 / JCM 12634 / Mx s8)
Subsystem of Path2Models BMID000000142476, a genome-scale metabolic model of Myxococcus stipitatus (strain DSM 14675 / JCM 12634 / Mx s8). It holds 4 reactions and 2 genes.
The model assigns no subsystems; reactions are grouped by the KEGG pathway of their KEGG reaction, so a group may be only a fragment of its pathway. Arrows are two-way because the pipeline did not curate directions.

1. protein N6-(octanoyl)lysine:sulfur sulfurtransferase (MNXR60506_i), EC 2.8.1.8
   2 5'-deoxyadenosine + 2 L-methionine zwitterion + a [lipoyl-carrier protein] N6-lipoyl-L-lysine <=> 2 S-adenosyl-L-methionine + Protein N6-(octanoyl)lysine + 2 a sulfur acceptor  (intracellular)
   Genes: MYSTI_03732

2. octanoyl-[acp]:protein N6-octanoyltransferase (MNXR48828_i), EC 2.3.1.181
   apoprotein + octanoyl-[acyl-carrier protein] <=> Protein N6-(octanoyl)lysine + holo-[acyl-carrier protein]  (intracellular)
   Genes: MYSTI_03735

3. lipoyl-[acp]:protein N6-lipoyltransferase (MNXR60508_i), EC 2.3.1.181
   holo-[acyl-carrier protein] + a [lipoyl-carrier protein] N6-lipoyl-L-lysine <=> Lipoyl-[acp] + apoprotein  (intracellular)
   Genes: MYSTI_03735

4. octanoyl-[acp]:sulfur sulfurtransferase (MNXR60507_i), EC 2.8.1.8
   2 5'-deoxyadenosine + 2 L-methionine zwitterion + Lipoyl-[acp] <=> 2 S-adenosyl-L-methionine + 2 a sulfur acceptor + octanoyl-[acyl-carrier protein]  (intracellular)
   Genes: MYSTI_03732